Organism: Homo sapiens
Category: Metabolic

Description
A triglyceride (TG, triacylglycerol, TAG, or triacylglyceride) is an ester derived from glycerol and three fatty acids. Triglycerides are the main constituents of body fat in humans and other animals, as well as vegetable fat. They are also present in the blood to enable the bidirectional transference of adipose fat and blood glucose from the liver, and are a major component of human skin oils. (Wikipedia) De novo biosynthesis of triglycerides is also known as the phosphatidic acid pathway, and it is mainly associated with the liver and adipose tissue. All membrane-localized enzymes are coloured dark green in the image. First, dihydroxyacetone phosphate (or glycerone phosphate) from glycolysis is used by the cytosolic enzyme glycerol-3-phosphate dehydrogenase [NAD(+)] to synthesize sn-glycerol 3-phosphate. Second, the mitochondrial outer membrane enzyme glycerol-3-phosphate acyltransferase esterifies an acyl-group to the sn-1 position of sn-glycerol 3-phosphate to form 1-acyl-sn-glycerol 3-phosphate (lysophosphatidic acid or LPA). The next three steps are localized to the endoplasmic reticulum membrane. The enzyme 1-acyl-sn-glycerol-3-phosphate acyltransferase converts LPA into phosphatidic acid (1,2-diacyl-sn-glycerol 3-phosphate) by esterifying an acyl-group to the sn-2 position of the glycerol backbone. Next, magnesium-dependent phosphatidate phosphatase catalyzes the conversion of phosphatidic acid into diacylglycerol. Last, the enzyme diacylglycerol O-acyltransferase synthesizes triacylglycerol from diacylglycerol and a fatty acyl-CoA.

Proteins
1-acyl-sn-glycerol-3-phosphate acyltransferase alpha (AGPAT1, Q99943); Diacylglycerol O-acyltransferase 1 (DGAT1, O75907); Glycerol-3-phosphate acyltransferase 1, mitochondrial (GPAM, Q9HCL2); Glycerol-3-phosphate dehydrogenase [NAD(+)], cytoplasmic (GPD1, P21695); Phosphatidate phosphatase LPIN1 (LPIN1, Q14693)

Metabolites
Coenzyme A; DG(16:0/18:2(9Z,12Z)/0:0); Dihydroxyacetone phosphate; Glycerol 3-phosphate; Hydrogen Ion; LPA(16:0/0:0); Linoleoyl-CoA; NAD; NADH; PA(16:0/18:2(9Z,12Z)); Palmityl-CoA; Phosphate; TG(16:0/18:2(9Z,12Z)/18:3(6Z,9Z,12Z)); Water; gamma-Linolenoyl-CoA

Steps
1. NADH + Dihydroxyacetone phosphate + Hydrogen Ion => NAD + Glycerol 3-phosphate; catalyst: Glycerol-3-phosphate dehydrogenase [NAD(+)], cytoplasmic (GPD1)
2. Palmityl-CoA + Glycerol 3-phosphate => Coenzyme A + LPA(16:0/0:0); catalyst: Glycerol-3-phosphate acyltransferase 1, mitochondrial (GPAM)
3. Linoleoyl-CoA + LPA(16:0/0:0) => Coenzyme A + PA(16:0/18:2(9Z,12Z)); catalyst: 1-acyl-sn-glycerol-3-phosphate acyltransferase alpha (AGPAT1)
4. Water + PA(16:0/18:2(9Z,12Z)) => DG(16:0/18:2(9Z,12Z)/0:0) + Phosphate; catalyst: Phosphatidate phosphatase LPIN1 (LPIN1)
5. DG(16:0/18:2(9Z,12Z)/0:0) + gamma-Linolenoyl-CoA => Coenzyme A + TG(16:0/18:2(9Z,12Z)/18:3(6Z,9Z,12Z)); catalyst: Diacylglycerol O-acyltransferase 1 (DGAT1)

Linked pathways
Glycolysis via Dihydroxyacetone phosphate

References
PMID 18238778, PMID 21873652, PMID 16214399, PMID 8944226, PMID 24549054, PMID 7772607, PMID 14702039, PMID 17974005

Pathway: De Novo Triacylglycerol Biosynthesis TG(16:0/18:2(9Z,12Z)/18:3(6Z,9Z,12Z)) (SMP0017961, PW018836)